Pathway: Starch and sucrose metabolism - Alteromonas sp. I4
KEGG pathway alto00500
Organism: Alteromonas sp. I4 (Prokaryotes > Bacteria > other Gammaproteobacteria > Alteromonas)
Genes are placed on KEGG's reference pathway by orthology. The organism may not use every step.
Only part of this genome's gene assignments is listed here.
Class: Metabolism > Carbohydrate metabolism

## Glycogen biosynthesis, glucose-1P => glycogen/starch (module M00854, complete in this genome)
1. D-Glucose 1-phosphate => UDP-glucose. UTP + D-Glucose 1-phosphate <=> Diphosphate + UDP-glucose (R00289, EC 2.7.7.9). Catalysed by UTP--glucose-1-phosphate uridylyltransferase: galU (AltI4_11850).
2. UDP-glucose => Amylose. Reaction R00292.
3. From the substrate of step 1: D-Glucose 1-phosphate => ADP-glucose. ATP + D-Glucose 1-phosphate <=> Diphosphate + ADP-glucose (R00948, EC 2.7.7.27). Catalysed by glucose-1-phosphate adenylyltransferase: glgC (AltI4_24730).
4. ADP-glucose => Amylose. ADP-glucose + Amylose <=> ADP + Amylose (R02421, EC 2.4.1.21). Catalysed by starch synthase: glgA (AltI4_38880).
5. Amylose <=> Starch (R02110, EC 2.4.1.18). Catalysed by 1,4-alpha-glucan branching enzyme: glgB (AltI4_19370).

## Further reactions
Starch => Maltodextrin. Starch + n H2O <=> (n+1) Maltodextrin (R11261, EC 3.2.1.68). Catalysed by isoamylase: glgX-2 (AltI4_19380).
Starch => D-Glucose 1-phosphate. Starch + Orthophosphate <=> Amylose + D-Glucose 1-phosphate (R02111, EC 2.4.1.1). Catalysed by 4-alpha-glucanotransferase: malQ (AltI4_19360).
D-Glucose 1-phosphate => CDP-glucose. CTP + D-Glucose 1-phosphate <=> Diphosphate + CDP-glucose (R00956, EC 2.7.7.33). Catalysed by glucose-1-phosphate cytidylyltransferase: AltI4_27660.
D-Glucose => D-Glucose 6-phosphate. ATP + D-Glucose <=> ADP + D-Glucose 6-phosphate (R00299, EC 2.7.1.2). Catalysed by glucokinase: glk (AltI4_19310).
alpha,alpha-Trehalose => D-Glucose. alpha,alpha-Trehalose + H2O <=> 2 D-Glucose (R00010, EC 3.2.1.28). Catalysed by alpha,alpha-trehalase: treA (AltI4_07930).
D-Glucose 6-phosphate <=> D-Fructose 6-phosphate (R00771, EC 5.3.1.9). Catalysed by glucose-6-phosphate isomerase: pgi (AltI4_10380).
Cellobiose => D-Glucose. Cellobiose + H2O <=> 2 D-Glucose (R00306, EC 3.2.1.21). Catalysed by beta-glucosidase: celD_2 (AltI4_21900); beta-glucosidase: AltI4_02610, AltI4_44220.
Cellodextrin => Cellobiose + D-Glucose. Cellodextrin + (n-2) H2O <=> (n-2) D-Glucose + Cellobiose (R02887, EC 3.2.1.21). Catalysed by beta-glucosidase: celD_2; beta-glucosidase: AltI4_02610, AltI4_44220.
Maltose => D-Glucose. Maltose + H2O <=> 2 D-Glucose (R00028, EC 3.2.1.20). Catalysed by alpha-glucosidase: susB (AltI4_16830).
Maltose => D-Glucose + Amylose. Amylose + n D-Glucose <=> n Maltose (R05196, EC 2.4.1.25). Catalysed by 4-alpha-glucanotransferase: malQ.
Sucrose => D-Glucose + D-Fructose. Sucrose + H2O <=> D-Fructose + D-Glucose (R00801, EC 3.2.1.20). Catalysed by alpha-glucosidase: susB.
D-Fructose => D-Fructose 6-phosphate. ATP + D-Fructose <=> ADP + D-Fructose 6-phosphate (R00760, EC 2.7.1.4). Catalysed by fructokinase: AltI4_36990.
Sucrose => D-Fructose + Amylose. Sucrose + Amylose <=> D-Fructose + Amylose (R01823, EC 2.4.1.4). Catalysed by amylosucrase: AltI4_37010.
beta-D-Glucoside => D-Glucose. beta-D-Glucoside + H2O <=> D-Glucose + ROH (R03527, EC 3.2.1.21). Catalysed by beta-glucosidase: celD_2; beta-glucosidase: AltI4_02610, AltI4_44220.

## Modules complete in this genome
Glycogen degradation, glycogen => glucose-6P (M00855)
Glycogen biosynthesis, glucose-1P => glycogen/starch (M00854)
